Cardiolipin Biosynthesis CL(18:1(9Z)/14:0/18:4(6Z,9Z,12Z,15Z)/18:4(6Z,9Z,12Z,15Z)) (SMP0291375)

Organism: Mus musculus
Category: Metabolite Pathway / Metabolic

Reactions among these elements
1. Dihydroxyacetone phosphate + NADH => Glycerol 3-phosphate + NAD; catalyst: Glycerol-3-phosphate dehydrogenase [NAD(+)], cytoplasmic (Gpd1)
2. Oleoyl-CoA + Glycerol 3-phosphate => Coenzyme A + LysoPA(18:1(9Z)/0:0); catalyst: Glycerol-3-phosphate acyltransferase (Gpam), glycerol-3-phosphate acyltransferase

Proteins
Glycerol-3-phosphate dehydrogenase [NAD(+)], cytoplasmic (Gpd1, P13707); Glycerol-3-phosphate dehydrogenase [NAD(+)], cytoplasmic (Gpd1, Q5DTS5); 1-Acyl-sn-glycerol-3-phosphate acyltransferase epsilon (Agpat5, Q9D1E8); 1-acyl-sn-glycerol-3-phosphate acyltransferase epsilon (Agpat5, Q8CGN6); Phosphatidate cytidylyltransferase 2 (Cds2, Q99L43); Phosphatidate cytidylyltransferase 2 (Cds2, Q6NSU1); CDP-diacylglycerol--glycerol-3-phosphate 3-phosphatidyltransferase, mitochondrial (Pgs1, Q8BHF7); CDP-diacylglycerol--glycerol-3-phosphate 3-phosphatidyltransferase, mitochondrial (Pgs1, Q8R4R7); Phosphatidylglycerophosphatase and protein-tyrosine phosphatase 1 (Ptpmt1, Q66GT5); Phosphatidylglycerophosphatase and protein-tyrosine phosphatase 1 (Ptpmt1, Q9D622); Glycerol-3-phosphate acyltransferase; Cardiolipin synthase

Genes in the diagram
Gpam, Crls1

Metabolites
CDP-DG(18:1(9Z)/14:0); Coenzyme A; Cytidine monophosphate; Cytidine triphosphate; Dihydroxyacetone phosphate; Glycerol 3-phosphate; Hydrogen Ion; LysoPA(18:1(9Z)/0:0); NAD; NADH; Oleoyl-CoA; PA(18:1(9Z)/14:0); PG(16:0/16:0); PGP(18:1(9Z)/14:0); Phosphate; Pyrophosphate; Tetradecanoyl-CoA ; Water

Description
Cardiolipin (CL) is an important component of the inner mitochondrial membrane where it constitutes about 20% of the total lipid composition. It is essential for the optimal function of numerous enzymes that are involved in mitochondrial energy metabolism (Wikipedia). Cardiolipin biosynthesis occurs mainly in the mitochondria, but there also exists an alternative synthesis route for CDP-diacylglycerol that takes place in the endoplasmic reticulum. This second route may supplement this pathway. All membrane-localized enzymes are coloured dark green in the image. First, dihydroxyacetone phosphate (or glycerone phosphate) from glycolysis is used by the cytosolic enzyme glycerol-3-phosphate dehydrogenase [NAD(+)] to synthesize sn-glycerol 3-phosphate. Second, the mitochondrial outer membrane enzyme glycerol-3-phosphate acyltransferase esterifies an acyl-group to the sn-1 position of sn-glycerol 3-phosphate to form 1-acyl-sn-glycerol 3-phosphate (lysophosphatidic acid or LPA). Third, the enzyme 1-acyl-sn-glycerol-3-phosphate acyltransferase converts LPA into phosphatidic acid (PA or 1,2-diacyl-sn-glycerol 3-phosphate) by esterifying an acyl-group to the sn-2 position of the glycerol backbone. PA is then transferred to the inner mitochondrial membrane to continue cardiolipin synthesis. Fourth, magnesium-dependent phosphatidate cytidylyltransferase catalyzes the conversion of PA into CDP-diacylglycerol. Fifth, CDP-diacylglycerol--glycerol-3-phosphate 3-phosphatidyltransferase synthesizes phosphatidylglycerophosphate (PGP). Sixth, phosphatidylglycerophosphatase and protein-tyrosine phosphatase dephosphorylates PGP to form phosphatidylglycerol (PG). Last, cardiolipin synthase catalyzes the synthesis of cardiolipin by transferring a phosphatidyl group from a second CDP-diacylglycerol to PG. It requires a divalent metal cation cofactor.

References
PMID 3027100, PMID 3755721, PMID 3015943, PMID 1721057, PMID 16682971, PMID 16141072